One carbon pool by folate in Saccharomyces cerevisiae S288C
Subsystem of The Consensus Genome-Scale Metabolic Model of Yeast (nsdeshmukh306-ai/cncm-i745-digital-twin), a genome-scale metabolic model of Saccharomyces cerevisiae S288C. It holds 12 reactions and 10 genes.

reaction | equation | compartment | EC | gene rule | PMID
r_0084: 5-formethyltetrahydrofolate cyclo-ligase | 5-formyltetrahydrofolic acid + ATP → 5,10-methenyl-THF + ADP + phosphate | cytoplasm | 6.3.3.2 | FAU1 [YER183C] | -
r_0725: methenyltetrahydrofolate cyclohydrolase | 5,10-methenyl-THF + H2O ⇌ 10-formyl-THF + H+ | cytoplasm | 1.5.1.5, 3.5.4.9, 6.3.4.3 | ADE3 [YGR204W] | -
r_0446: formate-tetrahydrofolate ligase | ATP + formate + THF ⇌ 10-formyl-THF + ADP + phosphate | cytoplasm | 1.5.1.5, 3.5.4.9, 6.3.4.3 | ADE3 [YGR204W] | 10871621, 1916088, 8852837
r_0732: methylenetetrahydrofolate dehydrogenase (NADP) | 5,10-methenyl-THF + NADPH → 5,10-methylenetetrahydrofolate + NADP(+) | cytoplasm | 1.5.1.5, 3.5.4.9, 6.3.4.3 | ADE3 [YGR204W] | -
r_0080: 5,10-methylenetetrahydrofolate reductase (NADPH) | 5,10-methylenetetrahydrofolate + H+ + NADPH → 5-methyltetrahydrofolate + NADP(+) | cytoplasm | 1.5.1.20 | (MET13 [YGL125W] and MET12 [YPL023C]) or MET13 [YGL125W] | 21623372
r_0731: methylenetetrahydrofolate dehydrogenase (NAD) | 5,10-methylenetetrahydrofolate + NAD → 5,10-methenyl-THF + NADH | cytoplasm | 1.5.1.15 | MTD1 [YKR080W] | -
r_0447: formate-tetrahydrofolate ligase | ATP + formate + THF ⇌ 10-formyl-THF + ADP + phosphate | mitochondrion | 1.5.1.5, 3.5.4.9, 6.3.4.3 | MIS1 [YBR084W] | 10871621, 1916088, 8852837
r_0724: methenyltetrahydrifikate cyclohydrolase | 5,10-methenyl-THF + H2O ⇌ 10-formyl-THF + H+ | mitochondrion | 1.5.1.5, 3.5.4.9, 6.3.4.3 | MIS1 [YBR084W] | -
r_1624: 5-formyltetrahydrofolate:10-formyltetrahydrofolate isomerase | 5-formyltetrahydrofolic acid + ATP + H2O → 10-formyl-THF + ADP + H+ + phosphate | cytoplasm | - | FAU1 [YER183C] | -
r_0733: methylenetetrahydrofolate dehydrogenase (NADP) | 5,10-methenyl-THF + NADPH → 5,10-methylenetetrahydrofolate + NADP(+) | mitochondrion | 1.5.1.5, 3.5.4.9, 6.3.4.3 | MIS1 [YBR084W] | 10871621, 1916088, 8852837
r_1030: tetrahydrofolate aminomethyltransferase | 5,10-methenyl-THF + H2O → 5-formyltetrahydrofolic acid + H+ | mitochondrion | 1.4.4.2, 1.8.1.4, 2.1.2.10 | GCV3 [YAL044C] and GCV1 [YDR019C] and LPD1 [YFL018C] and GCV2 [YMR189W] | -
r_1623: 5-formethyltetrahydrofolate cyclo-ligase | 5-formyltetrahydrofolic acid + ATP → 5,10-methenyl-THF + ADP + phosphate | mitochondrion | - | FAU1 [YER183C] | -